Cardiolipin Biosynthesis CL(18:4(6Z,9Z,12Z,15Z)/18:1(9Z)/18:4(6Z,9Z,12Z,15Z)/22:5(4Z,7Z,10Z,13Z,16Z)) (SMP0219725)

Organism: Homo sapiens
Category: Metabolic

Description:
Cardiolipin (CL) is an important component of the inner mitochondrial membrane where it constitutes about 20% of the total lipid composition. It is essential for the optimal function of numerous enzymes that are involved in mitochondrial energy metabolism (Wikipedia). Cardiolipin biosynthesis occurs mainly in the mitochondria, but there also exists an alternative synthesis route for CDP-diacylglycerol that takes place in the endoplasmic reticulum. This second route may supplement this pathway. All membrane-localized enzymes are coloured dark green in the image. First, dihydroxyacetone phosphate (or glycerone phosphate) from glycolysis is used by the cytosolic enzyme glycerol-3-phosphate dehydrogenase [NAD(+)] to synthesize sn-glycerol 3-phosphate. Second, the mitochondrial outer membrane enzyme glycerol-3-phosphate acyltransferase esterifies an acyl-group to the sn-1 position of sn-glycerol 3-phosphate to form 1-acyl-sn-glycerol 3-phosphate (lysophosphatidic acid or LPA). Third, the enzyme 1-acyl-sn-glycerol-3-phosphate acyltransferase converts LPA into phosphatidic acid (PA or 1,2-diacyl-sn-glycerol 3-phosphate) by esterifying an acyl-group to the sn-2 position of the glycerol backbone. PA is then transferred to the inner mitochondrial membrane to continue cardiolipin synthesis. Fourth, magnesium-dependent phosphatidate cytidylyltransferase catalyzes the conversion of PA into CDP-diacylglycerol. Fifth, CDP-diacylglycerol--glycerol-3-phosphate 3-phosphatidyltransferase synthesizes phosphatidylglycerophosphate (PGP). Sixth, phosphatidylglycerophosphatase and protein-tyrosine phosphatase dephosphorylates PGP to form phosphatidylglycerol (PG). Last, cardiolipin synthase catalyzes the synthesis of cardiolipin by transferring a phosphatidyl group from a second CDP-diacylglycerol to PG. It requires a divalent metal cation cofactor.

Proteins:
Glycerol-3-phosphate dehydrogenase [NAD(+)], cytoplasmic (GPD1, P21695); 1-Acyl-sn-glycerol-3-phosphate acyltransferase epsilon (AGPAT5, Q9NUQ2); Phosphatidate cytidylyltransferase 2 (CDS2, O95674); CDP-diacylglycerol--glycerol-3-phosphate 3-phosphatidyltransferase, mitochondrial (PGS1, Q32NB8); Phosphatidylglycerophosphatase and protein-tyrosine phosphatase 1 (PTPMT1, Q8WUK0); Cardiolipin synthase (CRLS1, Q9UJA2); Glycerol-3-phosphate acyltransferase

Genes in the diagram:
GPAM

Metabolites:
Coenzyme A; Cytidine monophosphate; Cytidine triphosphate; Dihydroxyacetone phosphate; Glycerol 3-phosphate; Hydrogen Ion; LysoPA(18:4(6Z,9Z,12Z,15Z)/0:0); NAD; NADH; Oleoyl-CoA; PA(18:4(6Z,9Z,12Z,15Z)/18:1(9Z)); PG(16:0/16:0); Phosphate; Pyrophosphate; Stearidonoyl-CoA; Water

Reactions among these elements:
1. Dihydroxyacetone phosphate + NADH => Glycerol 3-phosphate + NAD; catalysed by Glycerol-3-phosphate dehydrogenase [NAD(+)], cytoplasmic (GPD1)
2. Stearidonoyl-CoA + Glycerol 3-phosphate => Coenzyme A + LysoPA(18:4(6Z,9Z,12Z,15Z)/0:0); catalysed by Glycerol-3-phosphate acyltransferase (GPAM)

References:
PMID 16678169, PMID 21173190, PMID 22409430, PMID 18238778, PMID 16460752, PMID 24549054, PMID 7772607, PMID 14702039, PMID 17974005